2702.164 (emmamglass/bacterialvaginosis_interactions): Galactose metabolism
Organism: Gardnerella vaginalis
7 reactions and 9 genes.
The model file names no subsystems; reactions are grouped by the subsystem or pathway that their identifiers have in BiGG, VMH, KEGG or MetaCyc, so a group may be only a fragment of its pathway.
Identifiers like gva:HMPREF0424_1119 are KEGG genes, often of other species, which seem to stand in for this genome's matching genes.

reaction | equation | compartment | EC | gene rule | PMID
rxn38829_c: 4-epimerase | UDP-glucose ⇌ UDP-galactose | cytosol | 5.1.3.2 | gva:HMPREF0424_1119 or con:TQ29_09885 | -
rxn00358_c: UDP-D-galactopyranose furanomutase | UDP-galactose ⇌ UDP-D-galacto-1,4-furanose | cytosol | 5.4.99.9 | lacy:A4V08_23345 or gvg:HMPREF0421_20414 | -
rxn00701_c: UDPglucose:alpha-D-galactose-1-phosphate uridylyltransferase | D-Galactose 1-phosphate + UDP-glucose ⇌ UDP-galactose + Glucose-1-phosphate | cytosol | 2.7.7.12 | gvg:HMPREF0421_21097 | -
rxn33488_c: Sucrose Alpha-Glucohydrolase | Sucrose + H2O ⇌ ALPHA-D-GLUCOSE + D-Fructose | cytosol | 3.2.1.10, 3.2.1.20, 3.2.1.26 | gwc:GWCH70_0704 or asg:FB03_00225 or gvh:HMPREF9231_0082 | -
rxn33560_c: Stachyose Fructohydrolase | Stachyose + H2O ⇌ Manninotriose + D-Fructose | cytosol | 3.2.1.26 | asg:FB03_00225 | -
rxn31954_c: Raffinose Fructohydrolase | Melitose + H2O ⇌ Melibiose + D-Fructose | cytosol | 3.2.1.26 | asg:FB03_00225 | -
rxn35560_c: Lactose galactohydrolase | beta-Lactose + H2O ⇌ beta D-Galactose + ALPHA-D-GLUCOSE | cytosol | 3.2.1.108 | lrs:PX52LOC_03356 | -